Tyrosine metabolism in an organism or community that the file does not name
Subsystem of Psychrobacter_sp_A1_bc48_testmultiplegenomes (TheMEMOLab/SalmonMicrobialGenomeAtlas_SMGA), a genome-scale metabolic model of an organism or community that the file does not name. It holds 8 reactions and 12 genes.

reaction | equation | compartment | EC | gene rule | PMID
5CM2HMUDI: 5 carboxymethyl 2 hydroxymuconate delta isomerase | 5-Carboxymethyl-2-hydroxymuconate <-> 5-Carboxy-2-oxohept-3-enedioate | cytosol | - | Psychrobacter_sp._A1_bc48__testmultiplegenomes.RAST.CDS.418 | -
FUMAC: Fumarylacetoacetase | 4-fumarylacetoacetate(2-) + H2O -> Acetoacetate + Fumarate + H+ | cytosol | 3.7.1.2 | Psychrobacter_sp._A1_bc48__testmultiplegenomes.RAST.CDS.1928 or Psychrobacter_sp._A1_bc48__testmultiplegenomes.RAST.CDS.649 | -
L_AROND: Arogenate dehydrogenase (NAD+) | L-Arogenate + NAD+ <-> CO2 + NADH + L-tyrosine | cytosol | - | Psychrobacter_sp._A1_bc48__testmultiplegenomes.RAST.CDS.1962 | -
TYRTA: Tyrosine Transaminase | 2-Oxoglutarate + L-tyrosine <-> 3-(4-hydroxyphenyl)pyruvate + L-glutamate | cytosol | 2.6.1.1, 2.6.1.5, 2.6.1.57 | Psychrobacter_sp._A1_bc48__testmultiplegenomes.RAST.CDS.1927 or Psychrobacter_sp._A1_bc48__testmultiplegenomes.RAST.CDS.1927 or (Psychrobacter_sp._A1_bc48__testmultiplegenomes.RAST.CDS.2083 or Psychrobacter_sp._A1_bc48__testmultiplegenomes.RAST.CDS.2363) or (Psychrobacter_sp._A1_bc48__testmultiplegenomes.RAST.CDS.2972 and Psychrobacter_sp._A1_bc48__testmultiplegenomes.RAST.CDS.1963) | -
34HPPOR: 4-Hydroxyphenylpyruvate:Oxygen Oxidoreductase | 3-(4-hydroxyphenyl)pyruvate + O2 -> CO2 + homogentisate | cytosol | 1.13.11.27 | Psychrobacter_sp._A1_bc48__testmultiplegenomes.RAST.CDS.1925 | -
PPND: prephenate dehydrogenase | NAD+ + Prephenate -> 3-(4-hydroxyphenyl)pyruvate + CO2 + NADH | cytosol | 1.3.1.12 | Psychrobacter_sp._A1_bc48__testmultiplegenomes.RAST.CDS.1962 or Psychrobacter_sp._A1_bc48__testmultiplegenomes.RAST.CDS.1962 | -
PPND2: PrephenateNADP+ oxidoreductase(decarboxylating) | NADP+ + Prephenate -> 3-(4-hydroxyphenyl)pyruvate + CO2 + NADPH | cytosol | 1.3.1.13 | Psychrobacter_sp._A1_bc48__testmultiplegenomes.RAST.CDS.1962 | -
SFGTH: S-Formylglutathione Hydralase | S-formylglutathionate(1-) + H2O -> Formate + Reduced glutathione + H+ | cytosol | - | Psychrobacter_sp._A1_bc48__testmultiplegenomes.RAST.CDS.1395 or Psychrobacter_sp._A1_bc48__testmultiplegenomes.RAST.CDS.2737 | -